# Cardiolipin Biosynthesis CL(20:5(5Z,8Z,11Z,14Z,17Z)/20:2(11Z,14Z)/14:0/22:5(7Z,10Z,13Z,16Z,19Z)) (SMP0330154)

Organism: Mus musculus
Category: Metabolite Pathway / Metabolic

## Description
Cardiolipin (CL) is an important component of the inner mitochondrial membrane where it constitutes about 20% of the total lipid composition. It is essential for the optimal function of numerous enzymes that are involved in mitochondrial energy metabolism (Wikipedia). Cardiolipin biosynthesis occurs mainly in the mitochondria, but there also exists an alternative synthesis route for CDP-diacylglycerol that takes place in the endoplasmic reticulum. This second route may supplement this pathway. All membrane-localized enzymes are coloured dark green in the image. First, dihydroxyacetone phosphate (or glycerone phosphate) from glycolysis is used by the cytosolic enzyme glycerol-3-phosphate dehydrogenase [NAD(+)] to synthesize sn-glycerol 3-phosphate. Second, the mitochondrial outer membrane enzyme glycerol-3-phosphate acyltransferase esterifies an acyl-group to the sn-1 position of sn-glycerol 3-phosphate to form 1-acyl-sn-glycerol 3-phosphate (lysophosphatidic acid or LPA). Third, the enzyme 1-acyl-sn-glycerol-3-phosphate acyltransferase converts LPA into phosphatidic acid (PA or 1,2-diacyl-sn-glycerol 3-phosphate) by esterifying an acyl-group to the sn-2 position of the glycerol backbone. PA is then transferred to the inner mitochondrial membrane to continue cardiolipin synthesis. Fourth, magnesium-dependent phosphatidate cytidylyltransferase catalyzes the conversion of PA into CDP-diacylglycerol. Fifth, CDP-diacylglycerol--glycerol-3-phosphate 3-phosphatidyltransferase synthesizes phosphatidylglycerophosphate (PGP). Sixth, phosphatidylglycerophosphatase and protein-tyrosine phosphatase dephosphorylates PGP to form phosphatidylglycerol (PG). Last, cardiolipin synthase catalyzes the synthesis of cardiolipin by transferring a phosphatidyl group from a second CDP-diacylglycerol to PG. It requires a divalent metal cation cofactor.

## References
PMID 3027100, PMID 3755721, PMID 3015943, PMID 1721057, PMID 16682971, PMID 16141072